Reactions with no subsystem in an organism or community that the file does not name (part 1 of 107)
Subsystem of modelKMX_EST (edkerk/pcSecYeastSpecies), a genome-scale metabolic model of an organism or community that the file does not name. It holds 17129 reactions and 738 genes.

reaction | equation | compartment | EC | gene rule | PMID
Acetaldehyde:NAD+ oxidoreductase | acetaldehyde + H2O + NAD -> 2 H+ + acetate + NADH | mitochondrion | - | KLMA_20673 | -
Acetaldehyde:NAD+ oxidoreductase | acetaldehyde + H2O + NAD -> 2 H+ + acetate + NADH | mitochondrion | - | KLMA_50012 | -
Acetaldehyde:NAD+ oxidoreductase | acetaldehyde + H2O + NAD -> 2 H+ + acetate + NADH | mitochondrion | - | KLMA_40404 | -
Acetaldehyde:NAD+ oxidoreductase | acetaldehyde + H2O + NAD -> 2 H+ + acetate + NADH | mitochondrion | - | KLMA_10742 | -
Acetaldehyde:NAD+ oxidoreductase | acetaldehyde + H2O + NAD -> 2 H+ + acetate + NADH | mitochondrion | - | KLMA_20672 | -
Ethanol:NADP+ oxidoreductase | H+ + acetaldehyde + NADPH -> NADP(+) + ethanol | mitochondrion | - | KLMA_40102 | -
Acetaldehyde:NADP+ oxidoreductase | acetaldehyde + H2O + NADP(+) -> 2 H+ + acetate + NADPH | mitochondrion | - | KLMA_20673 | -
Acetaldehyde:NADP+ oxidoreductase | acetaldehyde + H2O + NADP(+) -> 2 H+ + acetate + NADPH | mitochondrion | - | KLMA_50012 | -
Acetaldehyde:NADP+ oxidoreductase | acetaldehyde + H2O + NADP(+) -> 2 H+ + acetate + NADPH | mitochondrion | - | KLMA_40404 | -
Acetaldehyde:NADP+ oxidoreductase | acetaldehyde + H2O + NADP(+) -> 2 H+ + acetate + NADPH | mitochondrion | - | KLMA_10742 | -
Acetaldehyde:NADP+ oxidoreductase | acetaldehyde + H2O + NADP(+) -> 2 H+ + acetate + NADPH | mitochondrion | - | KLMA_20672 | -
Isocitrate:NADP+ oxidoreductase | 2 H+ + NADP(+) + isocitrate -> NADPH + oxalosuccinate | mitochondrion | - | KLMA_40470 | -
oxalosuccinate carboxy-lyase (2-oxoglutarate-forming) | oxalosuccinate -> CO2 + 2 H+ + 2-oxoglutarate | mitochondrion | - | KLMA_40470 | -
2-oxoglutarate[m]+TDP[m]=>3-carboxy-1-hydroxypropyl-ThPP[m]+carbon dioxide[m] | TDP + 2-oxoglutarate -> CO2 + H+ + 3-carboxy-1-hydroxypropyl-ThPP | mitochondrion | - | KLMA_60541 | -
3-carboxy-1-hydroxypropyl-ThPP[m]+enzyme N6-(lipoyl)lysine[m]=>[dihydrolipoyllysine-residue succinyltransferase] S-succinyldihydrolipoyllysine[m]+TDP[m] | 3 H+ + enzyme N6-(lipoyl)lysine + 3-carboxy-1-hydroxypropyl-ThPP -> TDP + [dihydrolipoyllysine-residue succinyltransferase] S-succinyldihydrolipoyllysine | mitochondrion | - | KLMA_60541 | -
pyruvate:thiamin diphosphate acetaldehydetransferase (decarboxylating) | pyruvate + TDP -> 2-(alpha-hydroxyethyl)thiamine diphosphate + CO2 + H+ | mitochondrion | - | KLMA_20278 and KLMA_20172 | -
2-(alpha-hydroxyethyl)thiamine diphosphate[m]+enzyme N6-(lipoyl)lysine[m]=>[dihydrolipoyllysine-residue acetyltransferase] S-acetyldihydrolipoyllysine[m]+TDP[m] | 2-(alpha-hydroxyethyl)thiamine diphosphate + 2 H+ + enzyme N6-(lipoyl)lysine -> TDP + [dihydrolipoyllysine-residue acetyltransferase] S-acetyldihydrolipoyllysine | mitochondrion | - | KLMA_20278 and KLMA_20172 | -
(S)-2-Acetolactate pyruvate-lyase (carboxylating) | TDP + (S)-2-acetolactate -> 2-(alpha-hydroxyethyl)thiamine diphosphate + 2 H+ + pyruvate | mitochondrion | - | KLMA_30105 | -
(2S,3R)-3-hydroxybutane-1,2,3-tricarboxylate pyruvate-lyase (succinate-forming) | pyruvate + succinate -> (2S,3R)-3-hydroxybutane-1,2,3-tricarboxylic acid | mitochondrion | - | KLMA_70179 | -
(2S,3R)-3-hydroxybutane-1,2,3-tricarboxylate pyruvate-lyase (succinate-forming) | (2S,3R)-3-hydroxybutane-1,2,3-tricarboxylic acid -> pyruvate + succinate | mitochondrion | - | KLMA_70179 | -
(2S,3R)-3-hydroxybutane-1,2,3-tricarboxylate pyruvate-lyase (succinate-forming) | pyruvate + succinate -> (2S,3R)-3-hydroxybutane-1,2,3-tricarboxylic acid | mitochondrion | - | KLMA_70429 | -
(2S,3R)-3-hydroxybutane-1,2,3-tricarboxylate pyruvate-lyase (succinate-forming) | (2S,3R)-3-hydroxybutane-1,2,3-tricarboxylic acid -> pyruvate + succinate | mitochondrion | - | KLMA_70429 | -
2-Acetolactate pyruvate-lyase (carboxylating) | 2-(alpha-hydroxyethyl)thiamine diphosphate + 2 H+ + pyruvate -> TDP + 2-acetyllactic acid | mitochondrion | - | KLMA_30105 | -
(S)-2-Acetolactate pyruvate-lyase (carboxylating) | TDP + (S)-2-acetolactate -> 2-(alpha-hydroxyethyl)thiamine diphosphate + 2 H+ + pyruvate | mitochondrion | - | KLMA_30148 | -
2-Acetolactate pyruvate-lyase (carboxylating) | 2-(alpha-hydroxyethyl)thiamine diphosphate + 2 H+ + pyruvate -> TDP + 2-acetyllactic acid | mitochondrion | - | KLMA_30148 | -
pyruvate:pyruvate acetaldehydetransferase (decarboxylating); | H+ + 2 pyruvate -> CO2 + (S)-2-acetolactate | mitochondrion | - | KLMA_30148 and KLMA_30105 | -
(S)-2-Acetolactate methylmutase | (S)-2-acetolactate -> 3-hydroxy-3-methyl-2-oxobutanoic acid | mitochondrion | - | KLMA_30631 | -
(R)-2,3-Dihydroxy-3-methylbutanoate:NADP+ oxidoreductase (isomerizing) | H+ + NADPH + 3-hydroxy-3-methyl-2-oxobutanoic acid -> NADP(+) + (R)-2,3-dihydroxy-3-methylbutanoate | mitochondrion | - | KLMA_30631 | -
(R)-2,3-Dihydroxy-3-methylbutanoate:NADP+ oxidoreductase (isomerizing) | NADP(+) + (R)-2,3-dihydroxy-3-methylbutanoate -> H+ + NADPH + 3-hydroxy-3-methyl-2-oxobutanoic acid | mitochondrion | - | KLMA_30631 | -
(S)-2-Acetolactate methylmutase | 3-hydroxy-3-methyl-2-oxobutanoic acid -> (S)-2-acetolactate | mitochondrion | - | KLMA_30631 | -
(R)-2,3-Dihydroxy-3-methylbutanoate hydro-lyase | (R)-2,3-dihydroxy-3-methylbutanoate -> H2O + 3-methyl-2-oxobutanoate | mitochondrion | - | KLMA_40259 | -
L-Valine:2-oxoglutarate aminotransferase | L-glutamate + 3-methyl-2-oxobutanoate -> 2-oxoglutarate + L-valine | mitochondrion | - | KLMA_10514 | -
L-Alanine:2-oxoglutarate aminotransferase | 2-oxoglutarate + L-alanine -> pyruvate + L-glutamate | mitochondrion | - | KLMA_40139 | -
L-Alanine:2-oxoglutarate aminotransferase | pyruvate + L-glutamate -> 2-oxoglutarate + L-alanine | mitochondrion | - | KLMA_40139 | -
L-Aspartate:2-oxoglutarate aminotransferase | 2-oxoglutarate + L-aspartate -> oxaloacetate + L-glutamate | mitochondrion | - | KLMA_20153 | -
L-Aspartate:2-oxoglutarate aminotransferase | oxaloacetate + L-glutamate -> 2-oxoglutarate + L-aspartate | mitochondrion | - | KLMA_20153 | -
L-Aspartate:2-oxoglutarate aminotransferase | 2-oxoglutarate + L-aspartate -> oxaloacetate + L-glutamate | mitochondrion | - | KLMA_40083 | -
L-Aspartate:2-oxoglutarate aminotransferase | oxaloacetate + L-glutamate -> 2-oxoglutarate + L-aspartate | mitochondrion | - | KLMA_40083 | -
L-Leucine:2-oxoglutarate aminotransferase | 2-oxoglutarate + L-leucine -> L-glutamate + 4-methyl-2-oxopentanoate | mitochondrion | - | KLMA_10514 | -
L-Leucine:2-oxoglutarate aminotransferase | L-glutamate + 4-methyl-2-oxopentanoate -> 2-oxoglutarate + L-leucine | mitochondrion | - | KLMA_10514 | -
L-Valine:2-oxoglutarate aminotransferase | 2-oxoglutarate + L-valine -> L-glutamate + 3-methyl-2-oxobutanoate | mitochondrion | - | KLMA_10514 | -
acetyl-CoA:3-methyl-2-oxobutanoate C-acetyltransferase (thioester-hydrolysing, carboxymethyl-forming); | H2O + acetyl-CoA + 3-methyl-2-oxobutanoate -> H+ + CoA + 2-isopropylmalate | mitochondrion | - | KLMA_50402 | -
2-Isopropylmalate hydro-lyase | 2-isopropylmalate -> H2O + 2-isopropylmaleic acid | mitochondrion | - | KLMA_50154 | -
2-Isopropylmalate hydro-lyase | H2O + 2-isopropylmaleic acid -> 2-isopropylmalate | mitochondrion | - | KLMA_50154 | -
3-Isopropylmalate hydro-lyase | H2O + 2-isopropylmaleic acid -> (2R,3S)-3-isopropylmalate | mitochondrion | - | KLMA_50154 | -
3-Isopropylmalate hydro-lyase | (2R,3S)-3-isopropylmalate -> H2O + 2-isopropylmaleic acid | mitochondrion | - | KLMA_50154 | -
3-Isopropylmalate:NAD+ oxidoreductase | NAD + (2R,3S)-3-isopropylmalate -> H+ + NADH + (2S)-2-isopropyl-3-oxosuccinate | mitochondrion | - | KLMA_20483 | -
(2S)-2-isopropyl-3-oxosuccinate[m]=>4-methyl-2-oxopentanoate[m]+carbon dioxide[m] | H+ + (2S)-2-isopropyl-3-oxosuccinate -> CO2 + 4-methyl-2-oxopentanoate | mitochondrion | - | KLMA_20483 | -
3-Isopropylmalate:NAD+ oxidoreductase | H+ + NADH + (2S)-2-isopropyl-3-oxosuccinate -> NAD + (2R,3S)-3-isopropylmalate | mitochondrion | - | KLMA_20483 | -
acetyl-CoA:3-methyl-2-oxobutanoate C-acetyltransferase (thioester-hydrolysing, carboxymethyl-forming); | H2O + acetyl-CoA + 3-methyl-2-oxobutanoate -> H+ + CoA + 2-isopropylmalate | mitochondrion | - | KLMA_60226 | -
5,10-Methylenetetrahydrofolate:3-methyl-2-oxobutanoate hydroxymethyltransferase | 2 H+ + H2O + 5,10-methylenetetrahydrofolate + 3-methyl-2-oxobutanoate -> THF + 2-dehydropantoate | mitochondrion | - | KLMA_10804 | -
glycine synthase; | NAD + L-glycine + THF -> CO2 + 2 H+ + NADH + 5,10-methylenetetrahydrofolate + ammonium | mitochondrion | - | KLMA_50231 | -
5,10-Methylenetetrahydrofolate:glycine hydroxymethyltransferase | 2 H+ + H2O + 5,10-methylenetetrahydrofolate + L-glycine -> THF + L-serine | mitochondrion | - | KLMA_50050 | -
5,10-Methylenetetrahydrofolate:glycine hydroxymethyltransferase | THF + L-serine -> 2 H+ + H2O + 5,10-methylenetetrahydrofolate + L-glycine | mitochondrion | - | KLMA_50050 | -
5,10-Methylenetetrahydrofolate:glycine hydroxymethyltransferase | 2 H+ + H2O + 5,10-methylenetetrahydrofolate + L-glycine -> THF + L-serine | mitochondrion | - | KLMA_20305 | -
5,10-Methylenetetrahydrofolate:glycine hydroxymethyltransferase | THF + L-serine -> 2 H+ + H2O + 5,10-methylenetetrahydrofolate + L-glycine | mitochondrion | - | KLMA_20305 | -
5,10-methylenetetrahydrofolate:NADP+ oxidoreductase | NADP(+) + 5,10-methylenetetrahydrofolate -> NADPH + 5,10-methenyl-THF | mitochondrion | - | KLMA_60087 | -
5,10-methylenetetrahydrofolate:NADP+ oxidoreductase | NADPH + 5,10-methenyl-THF -> NADP(+) + 5,10-methylenetetrahydrofolate | mitochondrion | - | KLMA_60087 | -
5,10-methylenetetrahydrofolate:NADP+ oxidoreductase | NADP(+) + 5,10-methylenetetrahydrofolate -> NADPH + 5,10-methenyl-THF | mitochondrion | - | KLMA_70359 | -
5,10-methylenetetrahydrofolate:NADP+ oxidoreductase | NADPH + 5,10-methenyl-THF -> NADP(+) + 5,10-methylenetetrahydrofolate | mitochondrion | - | KLMA_70359 | -
Isocitrate:NADP+ oxidoreductase | 2 H+ + NADP(+) + isocitrate -> NADPH + oxalosuccinate | mitochondrion | - | KLMA_30149 | -
oxalosuccinate carboxy-lyase (2-oxoglutarate-forming) | oxalosuccinate -> CO2 + 2 H+ + 2-oxoglutarate | mitochondrion | - | KLMA_30149 | -
L-Isoleucine:2-oxoglutarate aminotransferase | 2-oxoglutarate + L-isoleucine -> L-glutamate + (S)-3-methyl-2-oxopentanoate | mitochondrion | - | KLMA_10514 | -
L-Isoleucine:2-oxoglutarate aminotransferase | L-glutamate + (S)-3-methyl-2-oxopentanoate -> 2-oxoglutarate + L-isoleucine | mitochondrion | - | KLMA_10514 | -
acetyl-CoA:2-oxoglutarate C-acetyltransferase (thioester-hydrolysing, carboxymethyl forming) | H2O + acetyl-CoA + 2-oxoglutarate -> H+ + CoA + homocitrate | mitochondrion | - | KLMA_10771 | -
2-Hydroxybutane-1,2,4-tricarboxylate hydro-lyase | homocitrate -> H2O + but-1-ene-1,2,4-tricarboxylic acid | mitochondrion | - | KLMA_30527 | -
2-Hydroxybutane-1,2,4-tricarboxylate hydro-lyase | H2O + but-1-ene-1,2,4-tricarboxylic acid -> homocitrate | mitochondrion | - | KLMA_30527 | -
Homoisocitrate hydro-lyase | H2O + but-1-ene-1,2,4-tricarboxylic acid -> homoisocitrate | mitochondrion | - | KLMA_30527 | -
(1R,2S)-1-hydroxybutane-1,2,4-tricarboxylate:NAD+ oxidoreductase (decarboxylating) | NAD + homoisocitrate -> CO2 + NADH + 2-oxoadipic acid | mitochondrion | - | KLMA_80130 | -
2-Oxoadipate:lipoamde 2-oxidoreductase(decarboxylating and acceptor-succinylating) | 2 H+ + enzyme N6-(lipoyl)lysine + 2-oxoadipic acid -> CO2 + [dihydrolipoyllysine-residue succinyltransferase] S-glutaryldihydrolipoyllysine | mitochondrion | - | KLMA_60541 | -
Glutaryl-CoA:dihydrolipoamide S-succinyltransferase | CoA + [dihydrolipoyllysine-residue succinyltransferase] S-glutaryldihydrolipoyllysine -> enzyme N6-(dihydrolipoyl)lysine + glutaryl-CoA | mitochondrion | - | KLMA_50493 | -
Glutaryl-CoA:dihydrolipoamide S-succinyltransferase | enzyme N6-(dihydrolipoyl)lysine + glutaryl-CoA -> CoA + [dihydrolipoyllysine-residue succinyltransferase] S-glutaryldihydrolipoyllysine | mitochondrion | - | KLMA_50493 | -
acetyl-CoA:enzyme N6-(dihydrolipoyl)lysine S-acetyltransferase | acetyl-CoA + enzyme N6-(dihydrolipoyl)lysine -> [dihydrolipoyllysine-residue acetyltransferase] S-acetyldihydrolipoyllysine + CoA | mitochondrion | - | KLMA_60529 | -
acetyl-CoA:enzyme N6-(dihydrolipoyl)lysine S-acetyltransferase | [dihydrolipoyllysine-residue acetyltransferase] S-acetyldihydrolipoyllysine + CoA -> acetyl-CoA + enzyme N6-(dihydrolipoyl)lysine | mitochondrion | - | KLMA_60529 | -
acetyl-CoA:oxaloacetate C-acetyltransferase (thioester-hydrolysing) | H2O + acetyl-CoA + oxaloacetate -> H+ + CoA + citrate | mitochondrion | - | KLMA_20105 | -
citrate hydro-lyase (cis-aconitate-forming) | citrate -> H2O + cis-aconitate | mitochondrion | - | KLMA_10153 | -
citrate hydro-lyase (cis-aconitate-forming) | H2O + cis-aconitate -> citrate | mitochondrion | - | KLMA_10153 | -
citrate hydro-lyase (cis-aconitate-forming) | citrate -> H2O + cis-aconitate | mitochondrion | - | KLMA_30312 | -
citrate hydro-lyase (cis-aconitate-forming) | H2O + cis-aconitate -> citrate | mitochondrion | - | KLMA_30312 | -
isocitrate hydro-lyase (cis-aconitate-forming) | H2O + cis-aconitate -> isocitrate | mitochondrion | - | KLMA_10153 | -
Isocitrate:NAD+ oxidoreductase (decarboxylating) | NAD + isocitrate -> CO2 + NADH + 2-oxoglutarate | mitochondrion | - | KLMA_80139 | -
acetyl-CoA:2-oxoglutarate C-acetyltransferase (thioester-hydrolysing, carboxymethyl forming) | H2O + acetyl-CoA + 2-oxoglutarate -> H+ + CoA + homocitrate | mitochondrion | - | KLMA_60493 | -
L-erythro-4-hydroxyglutamate:2-oxoglutarate aminotransferase | 2-oxoglutarate + erythro-4-hydroxy-L-glutamic acid -> H+ + L-glutamate + D-4-hydroxy-2-oxoglutarate | mitochondrion | - | KLMA_20153 | -
L-Glutamate 5-semialdehyde:NAD+ oxidoreductase | 2 H+ + NADH + L-glutamate -> H2O + NAD + L-glutamic 5-semialdehyde | mitochondrion | - | KLMA_30424 | -
L-Glutamate 5-semialdehyde:NAD+ oxidoreductase | H2O + NAD + L-glutamic 5-semialdehyde -> 2 H+ + NADH + L-glutamate | mitochondrion | - | KLMA_30424 | -
acetyl-CoA:L-glutamate N-acetyltransferase | acetyl-CoA + L-glutamate -> H+ + CoA + N-acetyl-L-glutamate | mitochondrion | - | KLMA_20817 | -
ATP:N-acetyl-L-glutamate 5-phosphotransferase | ATP + N-acetyl-L-glutamate -> ADP + N-acetyl-L-gamma-glutamyl phosphate | mitochondrion | - | KLMA_70175 | -
N-Acetyl-L-glutamate-5-semialdehyde:NADP+ 5-oxidoreductase (phosphrylating) | H+ + NADPH + N-acetyl-L-gamma-glutamyl phosphate -> NADP(+) + phosphate + 2-acetamido-5-oxopentanoate | mitochondrion | - | KLMA_70175 | -
N2-Acetyl-L-ornithine:2-oxoglutarate aminotransferase | L-glutamate + 2-acetamido-5-oxopentanoate -> 2-oxoglutarate + N(2)-acetyl-L-ornithine | mitochondrion | - | KLMA_80395 | -
L-erythro-4-hydroxyglutamate:2-oxoglutarate aminotransferase | 2-oxoglutarate + erythro-4-hydroxy-L-glutamic acid -> H+ + L-glutamate + D-4-hydroxy-2-oxoglutarate | mitochondrion | - | KLMA_40083 | -
acetyl-CoA:L-glutamate N-acetyltransferase | acetyl-CoA + L-glutamate -> H+ + CoA + N-acetyl-L-glutamate | mitochondrion | - | KLMA_60181 | -
N2-Acetyl-L-ornithine:L-glutamate N-acetyltransferase | L-glutamate + N(2)-acetyl-L-ornithine -> H+ + N-acetyl-L-glutamate + L-ornithine | mitochondrion | - | KLMA_60181 | -
L-Kynurenine:2-oxoglutarate aminotransferase | L-glutamate + 4-(2-aminophenyl)-2,4-dioxobutanoate -> H+ + 2-oxoglutarate + L-kynurenine | mitochondrion | - | KLMA_50067 | -
3-Hydroxy-L-kynurenine:2-oxoglutarate aminotransferase | 2-oxoglutarate + 3-hydroxy-L-kynurenine -> L-glutamate + 4-(2-amino-3-hydroxyphenyl)-2,4-dioxobutanoate | mitochondrion | - | KLMA_50067 | -
L-glutamate:tRNA(Glu) ligase (AMP-forming) | ATP + L-glutamate + tRNA(Glu), mitochondrial -> diphosphate + AMP + Glu-tRNA(Glu) | mitochondrion | - | KLMA_30709 | -
L-glutamate:tRNA(Glu) ligase (AMP-forming) | ATP + L-glutamate + tRNA(Glu), mitochondrial -> diphosphate + AMP + Glu-tRNA(Glu) | mitochondrion | - | KLMA_20351 | -
L-Kynurenine:2-oxoglutarate aminotransferase | H+ + 2-oxoglutarate + L-kynurenine -> L-glutamate + 4-(2-aminophenyl)-2,4-dioxobutanoate | mitochondrion | - | KLMA_50067 | -
(S)-Lactaldehyde:NADP+ oxidoreductase | NADP(+) + (S)-lactaldehyde -> H+ + NADPH + methylglyoxal | mitochondrion | - | KLMA_30018 | -
(R)-Lactaldehyde:NAD+ oxidoreductase | H+ + NADH + methylglyoxal -> NAD + (R)-lactaldehyde | mitochondrion | - | KLMA_10097 | -
(R)-Lactaldehyde:NAD+ oxidoreductase | NAD + (R)-lactaldehyde -> H+ + NADH + methylglyoxal | mitochondrion | - | KLMA_10097 | -
(R)-S-Lactoylglutathione methylglyoxal-lyase (isomerizing) | glutathione + methylglyoxal -> (R)-S-lactoylglutathione | mitochondrion | - | KLMA_60462 | -
(R)-S-Lactoylglutathione hydrolase | H2O + (R)-S-lactoylglutathione -> H+ + (R)-lactate + glutathione | mitochondrion | - | KLMA_30243 | -
(R)-Lactate:ferricytochrome-c 2-oxidoreductase | 2 ferricytochrome c + (R)-lactate -> 2 H+ + pyruvate + 2 ferrocytochrome c | mitochondrion | - | KLMA_10649 | -
ferrocytochrome-c:hydrogen-peroxide oxidoreductase | 2 H+ + 2 ferrocytochrome c + hydrogen peroxide -> 2 H2O + 2 ferricytochrome c | mitochondrion | - | KLMA_50260 | -
(S)-Lactate:ferricytochrome-c 2-oxidoreductase | (S)-lactate + 2 ferricytochrome c -> 2 H+ + pyruvate + 2 ferrocytochrome c | mitochondrion | - | KLMA_10621 | -
pyruvate:2-oxobutanoate acetaldehydetransferase (decarboxylating) | H+ + pyruvate + 2-oxobutanoate -> CO2 + (S)-2-acetyl-2-hydroxybutanoate | mitochondrion | - | KLMA_30148 and KLMA_30105 | -
(S)-2-Aceto-2-hydroxybutanoate:NADP+ oxidoreductase (isomerizing) | (S)-2-acetyl-2-hydroxybutanoate -> (R)-3-hydroxy-3-methyl-2-oxopentanoate | mitochondrion | - | KLMA_30631 | -
(R)-2,3-Dihydroxy-3-methylpentanoate:NADP+ oxidoreductase (isomerizing) | H+ + NADPH + (R)-3-hydroxy-3-methyl-2-oxopentanoate -> NADP(+) + (2R,3R)-2,3-dihydroxy-3-methylpentanoate | mitochondrion | - | KLMA_30631 | -
(R)-2,3-Dihydroxy-3-methylpentanoate:NADP+ oxidoreductase (isomerizing) | NADP(+) + (2R,3R)-2,3-dihydroxy-3-methylpentanoate -> H+ + NADPH + (R)-3-hydroxy-3-methyl-2-oxopentanoate | mitochondrion | - | KLMA_30631 | -
(S)-2-Aceto-2-hydroxybutanoate:NADP+ oxidoreductase (isomerizing) | (R)-3-hydroxy-3-methyl-2-oxopentanoate -> (S)-2-acetyl-2-hydroxybutanoate | mitochondrion | - | KLMA_30631 | -
(R)-2,3-Dihydroxy-3-methylpentanoate hydro-lyase | (2R,3R)-2,3-dihydroxy-3-methylpentanoate -> H2O + (S)-3-methyl-2-oxopentanoate | mitochondrion | - | KLMA_40259 | -
(S)-Lactaldehyde:NADP+ oxidoreductase | NADP(+) + (S)-lactaldehyde -> H+ + NADPH + methylglyoxal | mitochondrion | - | KLMA_60481 | -
(S)-Lactaldehyde:NADP+ oxidoreductase | H+ + NADPH + methylglyoxal -> NADP(+) + (S)-lactaldehyde | mitochondrion | - | KLMA_30018 | -
Butyryl-[acyl-carrier protein]:malonyl-CoA C-acyltransferase(decarboxylating, oxoacyl- and enoyl-reducing and thioester-hydrolysing) | NADP(+) + butyryl-[acp] -> H+ + NADPH + but-2-enoyl-[acp] | mitochondrion | - | KLMA_60271 | -
(3R)-3-Hydroxybutanoyl-[acyl-carrier-protein] hydro-lyase | H2O + but-2-enoyl-[acp] -> (3R)-3-hydroxybutanoyl-[acp] | mitochondrion | - | KLMA_40526 | -
(3R)-3-Hydroxybutanoyl-[acyl-carrier-protein] hydro-lyase | (3R)-3-hydroxybutanoyl-[acp] -> H2O + but-2-enoyl-[acp] | mitochondrion | - | KLMA_40526 | -
Butyryl-[acyl-carrier protein]:malonyl-CoA C-acyltransferase(decarboxylating, oxoacyl- and enoyl-reducing) | H+ + NADH + but-2-enoyl-[acp] -> NAD + butyryl-[acp] | mitochondrion | - | KLMA_40526 | -
Butyryl-[acyl-carrier protein]:malonyl-CoA C-acyltransferase(decarboxylating, oxoacyl- and enoyl-reducing) | NAD + butyryl-[acp] -> H+ + NADH + but-2-enoyl-[acp] | mitochondrion | - | KLMA_40526 | -
Butyryl-[acyl-carrier protein]:malonyl-CoA C-acyltransferase(decarboxylating, oxoacyl- and enoyl-reducing) | H+ + NADH + but-2-enoyl-[acp] -> NAD + butyryl-[acp] | mitochondrion | - | KLMA_70219 | -
Butyryl-[acyl-carrier protein]:malonyl-CoA C-acyltransferase(decarboxylating, oxoacyl- and enoyl-reducing) | NAD + butyryl-[acp] -> H+ + NADH + but-2-enoyl-[acp] | mitochondrion | - | KLMA_70219 | -
Butyryl-[acyl-carrier protein]:malonyl-CoA C-acyltransferase(decarboxylating, oxoacyl- and enoyl-reducing and thioester-hydrolysing) | H+ + NADPH + but-2-enoyl-[acp] -> NADP(+) + butyryl-[acp] | mitochondrion | - | KLMA_60271 | -
(3R)-3-Hydroxybutanoyl-[acyl-carrier protein]:NADP+ oxidoreductase | NADP(+) + (3R)-3-hydroxybutanoyl-[acp] -> H+ + NADPH + acetoacetyl-[acp] | mitochondrion | - | KLMA_70219 | -
(3R)-3-Hydroxybutanoyl-[acyl-carrier protein]:NADP+ oxidoreductase | H+ + NADPH + acetoacetyl-[acp] -> NADP(+) + (3R)-3-hydroxybutanoyl-[acp] | mitochondrion | - | KLMA_70219 | -
(3R)-3-Hydroxydecanoyl-[acyl-carrier-protein]:NADP+ oxidoreductase | NADP(+) + (3R)-3-hydroxydecanoyl-[acp] -> H+ + NADPH + 3-oxodecanoyl-[acp] | mitochondrion | - | KLMA_70219 | -
(3R)-3-Hydroxydecanoyl-[acyl-carrier-protein]:NADP+ oxidoreductase | H+ + NADPH + 3-oxodecanoyl-[acp] -> NADP(+) + (3R)-3-hydroxydecanoyl-[acp] | mitochondrion | - | KLMA_70219 | -
Dodecanoyl-[acyl-carrier protein]: malonyl-CoA C-acyltransferase(decarboxylating, oxoacyl- and enoyl-reducing and thioester-hydrolysing) | NADP(+) + dodecanoyl-[acp] -> H+ + NADPH + trans-dodec-2-enoyl-[acp] | mitochondrion | - | KLMA_60271 | -
Dodecanoyl-[acyl-carrier protein]:malonyl-CoA C-acyltransferase(decarboxylating, oxoacyl- and enoyl-reducing) | H+ + NADH + trans-dodec-2-enoyl-[acp] -> NAD + dodecanoyl-[acp] | mitochondrion | - | KLMA_40526 | -
Dodecanoyl-[acyl-carrier protein]:malonyl-CoA C-acyltransferase(decarboxylating, oxoacyl- and enoyl-reducing) | NAD + dodecanoyl-[acp] -> H+ + NADH + trans-dodec-2-enoyl-[acp] | mitochondrion | - | KLMA_40526 | -
Dodecanoyl-[acyl-carrier protein]:malonyl-CoA C-acyltransferase(decarboxylating, oxoacyl- and enoyl-reducing) | H+ + NADH + trans-dodec-2-enoyl-[acp] -> NAD + dodecanoyl-[acp] | mitochondrion | - | KLMA_70219 | -
Dodecanoyl-[acyl-carrier protein]:malonyl-CoA C-acyltransferase(decarboxylating, oxoacyl- and enoyl-reducing) | NAD + dodecanoyl-[acp] -> H+ + NADH + trans-dodec-2-enoyl-[acp] | mitochondrion | - | KLMA_70219 | -
Dodecanoyl-[acyl-carrier protein]: malonyl-CoA C-acyltransferase(decarboxylating, oxoacyl- and enoyl-reducing and thioester-hydrolysing) | H+ + NADPH + trans-dodec-2-enoyl-[acp] -> NADP(+) + dodecanoyl-[acp] | mitochondrion | - | KLMA_60271 | -
Hexanoyl-[acyl-carrier protein]:oxoacyl- and enoyl-reducing and thioester-hydrolysing) | NADP(+) + hexanoyl-[acp] -> H+ + NADPH + trans-hex-2-enoyl-[acp] | mitochondrion | - | KLMA_60271 | -
(3R)-3-Hydroxybutanoyl-[acyl-carrier-protein] hydro-lyase | H2O + trans-hex-2-enoyl-[acp] -> (R)-3-hydroxyhexanoyl-[acp] | mitochondrion | - | KLMA_40526 | -
(3R)-3-Hydroxybutanoyl-[acyl-carrier-protein] hydro-lyase | (R)-3-hydroxyhexanoyl-[acp] -> H2O + trans-hex-2-enoyl-[acp] | mitochondrion | - | KLMA_40526 | -
(3R)-3-Hydroxybutanoyl-[acyl-carrier-protein] hydro-lyase | H2O + trans-hex-2-enoyl-[acp] -> (R)-3-hydroxyhexanoyl-[acp] | mitochondrion | - | KLMA_70219 | -
(3R)-3-Hydroxybutanoyl-[acyl-carrier-protein] hydro-lyase | (R)-3-hydroxyhexanoyl-[acp] -> H2O + trans-hex-2-enoyl-[acp] | mitochondrion | - | KLMA_70219 | -
Hexanoyl-[acyl-carrier protein]:malonyl-CoA C-acyltransferase(decarboxylating, oxoacyl- and enoyl-reducing) | H+ + NADH + trans-hex-2-enoyl-[acp] -> NAD + hexanoyl-[acp] | mitochondrion | - | KLMA_40526 | -
Hexanoyl-[acyl-carrier protein]:malonyl-CoA C-acyltransferase(decarboxylating, oxoacyl- and enoyl-reducing) | NAD + hexanoyl-[acp] -> H+ + NADH + trans-hex-2-enoyl-[acp] | mitochondrion | - | KLMA_40526 | -
Hexanoyl-[acyl-carrier protein]:malonyl-CoA C-acyltransferase(decarboxylating, oxoacyl- and enoyl-reducing) | H+ + NADH + trans-hex-2-enoyl-[acp] -> NAD + hexanoyl-[acp] | mitochondrion | - | KLMA_70219 | -
Hexanoyl-[acyl-carrier protein]:malonyl-CoA C-acyltransferase(decarboxylating, oxoacyl- and enoyl-reducing) | NAD + hexanoyl-[acp] -> H+ + NADH + trans-hex-2-enoyl-[acp] | mitochondrion | - | KLMA_70219 | -
Hexanoyl-[acyl-carrier protein]:oxoacyl- and enoyl-reducing and thioester-hydrolysing) | H+ + NADPH + trans-hex-2-enoyl-[acp] -> NADP(+) + hexanoyl-[acp] | mitochondrion | - | KLMA_60271 | -
Octanoyl-[acyl-carrier protein]:malonyl-CoA C-acyltransferase(decarboxylating, oxoacyl- and enoyl-reducing and thioester-hydrolysing) | NADP(+) + octanoyl-ACP -> H+ + NADPH + trans-oct-2-enoyl-[acp] | mitochondrion | - | KLMA_60271 | -
(3R)-3-Hydroxybutanoyl-[acyl-carrier-protein] hydro-lyase; | H2O + trans-oct-2-enoyl-[acp] -> (3R)-3-hydroxyoctanoyl-[acp] | mitochondrion | - | KLMA_40526 | -
(3R)-3-Hydroxybutanoyl-[acyl-carrier-protein] hydro-lyase; | (3R)-3-hydroxyoctanoyl-[acp] -> H2O + trans-oct-2-enoyl-[acp] | mitochondrion | - | KLMA_40526 | -
(3R)-3-Hydroxybutanoyl-[acyl-carrier-protein] hydro-lyase; | H2O + trans-oct-2-enoyl-[acp] -> (3R)-3-hydroxyoctanoyl-[acp] | mitochondrion | - | KLMA_70219 | -
(3R)-3-Hydroxybutanoyl-[acyl-carrier-protein] hydro-lyase; | (3R)-3-hydroxyoctanoyl-[acp] -> H2O + trans-oct-2-enoyl-[acp] | mitochondrion | - | KLMA_70219 | -
Octanoyl-[acyl-carrier protein]:malonyl-CoA C-acyltransferase(decarboxylating, oxoacyl- and enoyl-reducing) | H+ + NADH + trans-oct-2-enoyl-[acp] -> NAD + octanoyl-ACP | mitochondrion | - | KLMA_40526 | -
Octanoyl-[acyl-carrier protein]:malonyl-CoA C-acyltransferase(decarboxylating, oxoacyl- and enoyl-reducing) | NAD + octanoyl-ACP -> H+ + NADH + trans-oct-2-enoyl-[acp] | mitochondrion | - | KLMA_40526 | -
Octanoyl-[acyl-carrier protein]:malonyl-CoA C-acyltransferase(decarboxylating, oxoacyl- and enoyl-reducing) | H+ + NADH + trans-oct-2-enoyl-[acp] -> NAD + octanoyl-ACP | mitochondrion | - | KLMA_70219 | -
Octanoyl-[acyl-carrier protein]:malonyl-CoA C-acyltransferase(decarboxylating, oxoacyl- and enoyl-reducing) | NAD + octanoyl-ACP -> H+ + NADH + trans-oct-2-enoyl-[acp] | mitochondrion | - | KLMA_70219 | -
Octanoyl-[acyl-carrier protein]:malonyl-CoA C-acyltransferase(decarboxylating, oxoacyl- and enoyl-reducing and thioester-hydrolysing) | H+ + NADPH + trans-oct-2-enoyl-[acp] -> NADP(+) + octanoyl-ACP | mitochondrion | - | KLMA_60271 | -
Decanoyl-[acyl-carrier protein]:malonyl-CoA C-acyltransferase(decarboxylating, oxoacyl- and enoyl-reducing and thioester-hydrolysing) | NADP(+) + decanoyl-[acp] -> H+ + NADPH + trans-dec-2-enoyl-[acp] | mitochondrion | - | KLMA_60271 | -
(3R)-3-Hydroxybutanoyl-[acyl-carrier-protein] hydro-lyase | H2O + trans-dec-2-enoyl-[acp] -> (3R)-3-hydroxydecanoyl-[acp] | mitochondrion | - | KLMA_40526 | -
(3R)-3-Hydroxybutanoyl-[acyl-carrier-protein] hydro-lyase | (3R)-3-hydroxydecanoyl-[acp] -> H2O + trans-dec-2-enoyl-[acp] | mitochondrion | - | KLMA_40526 | -
(3R)-3-Hydroxybutanoyl-[acyl-carrier-protein] hydro-lyase | H2O + trans-dec-2-enoyl-[acp] -> (3R)-3-hydroxydecanoyl-[acp] | mitochondrion | - | KLMA_70219 | -
(3R)-3-Hydroxybutanoyl-[acyl-carrier-protein] hydro-lyase | (3R)-3-hydroxydecanoyl-[acp] -> H2O + trans-dec-2-enoyl-[acp] | mitochondrion | - | KLMA_70219 | -
Decanoyl-[acyl-carrier protein]:malonyl-CoA C-acyltransferase(decarboxylating, oxoacyl- and enoyl-reducing) | H+ + NADH + trans-dec-2-enoyl-[acp] -> NAD + decanoyl-[acp] | mitochondrion | - | KLMA_40526 | -
Decanoyl-[acyl-carrier protein]:malonyl-CoA C-acyltransferase(decarboxylating, oxoacyl- and enoyl-reducing) | NAD + decanoyl-[acp] -> H+ + NADH + trans-dec-2-enoyl-[acp] | mitochondrion | - | KLMA_40526 | -
Decanoyl-[acyl-carrier protein]:malonyl-CoA C-acyltransferase(decarboxylating, oxoacyl- and enoyl-reducing) | H+ + NADH + trans-dec-2-enoyl-[acp] -> NAD + decanoyl-[acp] | mitochondrion | - | KLMA_70219 | -
Decanoyl-[acyl-carrier protein]:malonyl-CoA C-acyltransferase(decarboxylating, oxoacyl- and enoyl-reducing) | NAD + decanoyl-[acp] -> H+ + NADH + trans-dec-2-enoyl-[acp] | mitochondrion | - | KLMA_70219 | -
Decanoyl-[acyl-carrier protein]:malonyl-CoA C-acyltransferase(decarboxylating, oxoacyl- and enoyl-reducing and thioester-hydrolysing) | H+ + NADPH + trans-dec-2-enoyl-[acp] -> NADP(+) + decanoyl-[acp] | mitochondrion | - | KLMA_60271 | -
Tetradecanoyl-[acyl-carrier protein]:malonyl-CoA C-acyltransferase(decarboxylating, oxoacyl- and enoyl-reducing and thioester-hydrolysing) | NADP(+) + tetradecanoyl-[acp] -> H+ + NADPH + trans-tetradec-2-enoyl-[acp] | mitochondrion | - | KLMA_60271 | -
(3R)-3-Hydroxypalmitoyl-[acyl-carrier-protein] hydro-lyase | H2O + trans-tetradec-2-enoyl-[acp] -> (3R)-3-hydroxytetradecanoyl-[acp] | mitochondrion | - | KLMA_40526 | -
(3R)-3-Hydroxypalmitoyl-[acyl-carrier-protein] hydro-lyase | (3R)-3-hydroxytetradecanoyl-[acp] -> H2O + trans-tetradec-2-enoyl-[acp] | mitochondrion | - | KLMA_40526 | -
(3R)-3-Hydroxypalmitoyl-[acyl-carrier-protein] hydro-lyase | H2O + trans-tetradec-2-enoyl-[acp] -> (3R)-3-hydroxytetradecanoyl-[acp] | mitochondrion | - | KLMA_70219 | -
(3R)-3-Hydroxypalmitoyl-[acyl-carrier-protein] hydro-lyase | (3R)-3-hydroxytetradecanoyl-[acp] -> H2O + trans-tetradec-2-enoyl-[acp] | mitochondrion | - | KLMA_70219 | -
Tetradecanoyl-[acyl-carrier protein]:malonyl-CoA C-acyltransferase(decarboxylating, oxoacyl- and enoyl-reducing) | H+ + NADH + trans-tetradec-2-enoyl-[acp] -> NAD + tetradecanoyl-[acp] | mitochondrion | - | KLMA_40526 | -
Tetradecanoyl-[acyl-carrier protein]:malonyl-CoA C-acyltransferase(decarboxylating, oxoacyl- and enoyl-reducing) | NAD + tetradecanoyl-[acp] -> H+ + NADH + trans-tetradec-2-enoyl-[acp] | mitochondrion | - | KLMA_40526 | -
Tetradecanoyl-[acyl-carrier protein]:malonyl-CoA C-acyltransferase(decarboxylating, oxoacyl- and enoyl-reducing) | H+ + NADH + trans-tetradec-2-enoyl-[acp] -> NAD + tetradecanoyl-[acp] | mitochondrion | - | KLMA_70219 | -
Tetradecanoyl-[acyl-carrier protein]:malonyl-CoA C-acyltransferase(decarboxylating, oxoacyl- and enoyl-reducing) | NAD + tetradecanoyl-[acp] -> H+ + NADH + trans-tetradec-2-enoyl-[acp] | mitochondrion | - | KLMA_70219 | -
Tetradecanoyl-[acyl-carrier protein]:malonyl-CoA C-acyltransferase(decarboxylating, oxoacyl- and enoyl-reducing and thioester-hydrolysing) | H+ + NADPH + trans-tetradec-2-enoyl-[acp] -> NADP(+) + tetradecanoyl-[acp] | mitochondrion | - | KLMA_60271 | -
Hexadecanoyl-[acyl-carrier protein:malonyl-CoA C-acyltransferase(decarboxylating, oxoacyl- and enoyl-reducing and thioester-hydrolysing) | NADP(+) + hexadecanoyl-[acp] -> H+ + NADPH + trans-hexadec-2-enoyl-[acp] | mitochondrion | - | KLMA_60271 | -
(3R)-3-Hydroxypalmitoyl-[acyl-carrier-protein] hydro-lyase | H2O + trans-hexadec-2-enoyl-[acp] -> (3R)-3-hydroxypalmitoyl-[acp] | mitochondrion | - | KLMA_40526 | -
(3R)-3-Hydroxypalmitoyl-[acyl-carrier-protein] hydro-lyase | (3R)-3-hydroxypalmitoyl-[acp] -> H2O + trans-hexadec-2-enoyl-[acp] | mitochondrion | - | KLMA_40526 | -
(3R)-3-Hydroxypalmitoyl-[acyl-carrier-protein] hydro-lyase | H2O + trans-hexadec-2-enoyl-[acp] -> (3R)-3-hydroxypalmitoyl-[acp] | mitochondrion | - | KLMA_70219 | -
(3R)-3-Hydroxypalmitoyl-[acyl-carrier-protein] hydro-lyase | (3R)-3-hydroxypalmitoyl-[acp] -> H2O + trans-hexadec-2-enoyl-[acp] | mitochondrion | - | KLMA_70219 | -
Hexadecanoyl-[acyl-carrier protein]:malonyl-CoA C-acyltransferase(decarboxylating, oxoacyl- and enoyl-reducing) | H+ + NADH + trans-hexadec-2-enoyl-[acp] -> NAD + hexadecanoyl-[acp] | mitochondrion | - | KLMA_40526 | -
Hexadecanoyl-[acyl-carrier protein]:malonyl-CoA C-acyltransferase(decarboxylating, oxoacyl- and enoyl-reducing) | NAD + hexadecanoyl-[acp] -> H+ + NADH + trans-hexadec-2-enoyl-[acp] | mitochondrion | - | KLMA_40526 | -
Hexadecanoyl-[acyl-carrier protein]:malonyl-CoA C-acyltransferase(decarboxylating, oxoacyl- and enoyl-reducing) | H+ + NADH + trans-hexadec-2-enoyl-[acp] -> NAD + hexadecanoyl-[acp] | mitochondrion | - | KLMA_70219 | -
Hexadecanoyl-[acyl-carrier protein]:malonyl-CoA C-acyltransferase(decarboxylating, oxoacyl- and enoyl-reducing) | NAD + hexadecanoyl-[acp] -> H+ + NADH + trans-hexadec-2-enoyl-[acp] | mitochondrion | - | KLMA_70219 | -
Hexadecanoyl-[acyl-carrier protein:malonyl-CoA C-acyltransferase(decarboxylating, oxoacyl- and enoyl-reducing and thioester-hydrolysing) | H+ + NADPH + trans-hexadec-2-enoyl-[acp] -> NADP(+) + hexadecanoyl-[acp] | mitochondrion | - | KLMA_60271 | -
hexadecanoyl-CoA:NADP+ trans-2-oxidoreductase; | NADP(+) + palmitoyl-CoA -> H+ + NADPH + hexadec-2-enoyl-CoA | mitochondrion | - | KLMA_60271 | -
hexadecanoyl-CoA:NADP+ trans-2-oxidoreductase; | H+ + NADPH + hexadec-2-enoyl-CoA -> NADP(+) + palmitoyl-CoA | mitochondrion | - | KLMA_60271 | -
trans-Dec-2-enoyl-CoA reductase | NADP(+) + decanoyl-CoA -> H+ + NADPH + trans-dec-2-enoyl-CoA | mitochondrion | - | KLMA_60271 | -
(S)-Hydroxydecanoyl-CoA hydro-lyase | H2O + trans-dec-2-enoyl-CoA -> (R)-3-hydroxydecanoyl-CoA | mitochondrion | - | KLMA_70426 | -
(S)-hydroxydecanoyl-CoA:NAD+ oxidoreductase | NAD + (R)-3-hydroxydecanoyl-CoA -> H+ + NADH + 3-oxodecanoyl-CoA | mitochondrion | - | KLMA_70426 | -
(S)-hydroxydecanoyl-CoA:NAD+ oxidoreductase | H+ + NADH + 3-oxodecanoyl-CoA -> NAD + (R)-3-hydroxydecanoyl-CoA | mitochondrion | - | KLMA_70426 | -
(S)-hydroxydecanoyl-CoA:NAD+ oxidoreductase | NAD + (R)-3-hydroxydecanoyl-CoA -> H+ + NADH + 3-oxodecanoyl-CoA | mitochondrion | - | KLMA_30357 | -
(S)-hydroxydecanoyl-CoA:NAD+ oxidoreductase | H+ + NADH + 3-oxodecanoyl-CoA -> NAD + (R)-3-hydroxydecanoyl-CoA | mitochondrion | - | KLMA_30357 | -
(S)-Hydroxydecanoyl-CoA hydro-lyase | (R)-3-hydroxydecanoyl-CoA -> H2O + trans-dec-2-enoyl-CoA | mitochondrion | - | KLMA_70426 | -
trans-Dec-2-enoyl-CoA reductase | H+ + NADPH + trans-dec-2-enoyl-CoA -> NADP(+) + decanoyl-CoA | mitochondrion | - | KLMA_60271 | -
trans-Dodec-2-enoyl-CoA reductase | NADP(+) + lauroyl-CoA -> H+ + NADPH + trans-dodec-2-enoyl-CoA | mitochondrion | - | KLMA_60271 | -
(S)-3-Hydroxydodecanoyl-CoA hydro-lyase | H2O + trans-dodec-2-enoyl-CoA -> (R)-3-hydroxylauroyl-CoA | mitochondrion | - | KLMA_70426 | -
(S)-3-Hydroxydodecanoyl-CoA hydro-lyase | (R)-3-hydroxylauroyl-CoA -> H2O + trans-dodec-2-enoyl-CoA | mitochondrion | - | KLMA_70426 | -
trans-Dodec-2-enoyl-CoA reductase | H+ + NADPH + trans-dodec-2-enoyl-CoA -> NADP(+) + lauroyl-CoA | mitochondrion | - | KLMA_60271 | -
trans-Hex-2-enoyl-CoA reductase | NADP(+) + hexanoyl-CoA -> H+ + NADPH + trans-hex-2-enoyl-CoA | mitochondrion | - | KLMA_60271 | -
(S)-Hydroxyhexanoyl-CoA hydro-lyase | H2O + trans-hex-2-enoyl-CoA -> (S)-hydroxyhexanoyl-CoA | mitochondrion | - | KLMA_70426 | -
(S)-hydroxyhexanoyl-CoA:NAD+ oxidoreductase | NAD + (S)-hydroxyhexanoyl-CoA -> H+ + NADH + 3-oxohexanoyl-CoA | mitochondrion | - | KLMA_70426 | -
(S)-hydroxyhexanoyl-CoA:NAD+ oxidoreductase | H+ + NADH + 3-oxohexanoyl-CoA -> NAD + (S)-hydroxyhexanoyl-CoA | mitochondrion | - | KLMA_70426 | -
(S)-hydroxyhexanoyl-CoA:NAD+ oxidoreductase | NAD + (S)-hydroxyhexanoyl-CoA -> H+ + NADH + 3-oxohexanoyl-CoA | mitochondrion | - | KLMA_30357 | -
(S)-hydroxyhexanoyl-CoA:NAD+ oxidoreductase | H+ + NADH + 3-oxohexanoyl-CoA -> NAD + (S)-hydroxyhexanoyl-CoA | mitochondrion | - | KLMA_30357 | -
(S)-Hydroxyhexanoyl-CoA hydro-lyase | (S)-hydroxyhexanoyl-CoA -> H2O + trans-hex-2-enoyl-CoA | mitochondrion | - | KLMA_70426 | -
trans-Hex-2-enoyl-CoA reductase | H+ + NADPH + trans-hex-2-enoyl-CoA -> NADP(+) + hexanoyl-CoA | mitochondrion | - | KLMA_60271 | -
trans-Oct-2-enoyl-CoA reductase | NADP(+) + octanoyl-CoA -> H+ + NADPH + trans-oct-2-enoyl-CoA | mitochondrion | - | KLMA_60271 | -
(S)-Hydroxyoctanoyl-CoA hydro-lyase | H2O + trans-oct-2-enoyl-CoA -> (S)-3-hydroxyoctanoyl-CoA | mitochondrion | - | KLMA_70426 | -
(S)-hydroxyoctanoyl-CoA:NAD+ oxidoreductase | NAD + (S)-3-hydroxyoctanoyl-CoA -> H+ + NADH + 3-oxooctanoyl-CoA | mitochondrion | - | KLMA_70426 | -
(S)-hydroxyoctanoyl-CoA:NAD+ oxidoreductase | H+ + NADH + 3-oxooctanoyl-CoA -> NAD + (S)-3-hydroxyoctanoyl-CoA | mitochondrion | - | KLMA_70426 | -
(S)-hydroxyoctanoyl-CoA:NAD+ oxidoreductase | NAD + (S)-3-hydroxyoctanoyl-CoA -> H+ + NADH + 3-oxooctanoyl-CoA | mitochondrion | - | KLMA_30357 | -
(S)-hydroxyoctanoyl-CoA:NAD+ oxidoreductase | H+ + NADH + 3-oxooctanoyl-CoA -> NAD + (S)-3-hydroxyoctanoyl-CoA | mitochondrion | - | KLMA_30357 | -
(S)-Hydroxyoctanoyl-CoA hydro-lyase | (S)-3-hydroxyoctanoyl-CoA -> H2O + trans-oct-2-enoyl-CoA | mitochondrion | - | KLMA_70426 | -
trans-Oct-2-enoyl-CoA reductase | H+ + NADPH + trans-oct-2-enoyl-CoA -> NADP(+) + octanoyl-CoA | mitochondrion | - | KLMA_60271 | -
trans-Tetradec-2-enoyl-CoA reductase | NADP(+) + myristoyl-CoA -> H+ + NADPH + trans-tetradec-2-enoyl-CoA | mitochondrion | - | KLMA_60271 | -
(S)-3-Hydroxytetradecanoyl-CoA hydro-lyase | H2O + trans-tetradec-2-enoyl-CoA -> (S)-3-hydroxytetradecanoyl-CoA | mitochondrion | - | KLMA_70426 | -
(S)-3-Hydroxytetradecanoyl-CoA hydro-lyase | (S)-3-hydroxytetradecanoyl-CoA -> H2O + trans-tetradec-2-enoyl-CoA | mitochondrion | - | KLMA_70426 | -
trans-Tetradec-2-enoyl-CoA reductase | H+ + NADPH + trans-tetradec-2-enoyl-CoA -> NADP(+) + myristoyl-CoA | mitochondrion | - | KLMA_60271 | -
(5Z,13E)-(15S)-9alpha,11alpha,15-trihydroxyprosta-5,13-dienoate:NADP+ 9-oxidoreductase; | NADP(+) + prostaglandin F2alpha -> H+ + NADPH + prostaglandin E2 | mitochondrion | - | KLMA_10783 | -
(S)-1-pyrroline-5-carboxylate:NADP+ oxidoreductase | 2 H2O + NADP(+) + (S)-1-pyrroline-5-carboxylate -> H+ + NADPH + L-glutamate | mitochondrion | - | KLMA_30424 | -
Succinate-semialdehyde:NADP+ oxidoreductase | H2O + NADP(+) + succinic semialdehyde -> 2 H+ + NADPH + succinate | mitochondrion | - | KLMA_30136 | -
Succinate:CoA ligase (ADP-forming) | CoA + ATP + succinate -> ADP + phosphate + succinyl-CoA | mitochondrion | - | KLMA_10336 and KLMA_20568 | -
Succinate:CoA ligase (IDP-forming) | phosphate + succinyl-CoA + IDP -> CoA + succinate + ITP | mitochondrion | - | KLMA_10336 and KLMA_20568 | -
Succinate:CoA ligase (GDP-forming) | CoA + succinate + GTP -> H+ + phosphate + succinyl-CoA + GDP | mitochondrion | - | KLMA_10336 and KLMA_20568 | -
succinyl-CoA:glycine C-succinyltransferase (decarboxylating) | H+ + succinyl-CoA + L-glycine -> CO2 + CoA + 5-aminolevulinate | mitochondrion | - | KLMA_30530 | -